Nitrogen metabolism in Natranaerobius thermophilus (strain ATCC BAA-1301 / DSM 18059 / JW/NM-WN-LF)
Subsystem of Path2Models BMID000000140598, a genome-scale metabolic model of Natranaerobius thermophilus (strain ATCC BAA-1301 / DSM 18059 / JW/NM-WN-LF). It holds 15 reactions and 24 genes.
The model assigns no subsystems; reactions are grouped by the KEGG pathway of their KEGG reaction, so a group may be only a fragment of its pathway. Arrows are two-way because the pipeline did not curate directions.

1. L-Glutamate:ammonia ligase (ADP-forming), EC 6.3.1.2
   H(+) + L-glutamine zwitterion + ADP + phosphate <=> NH4(+) + ATP + L-glutamate  (intracellular)
   Genes: Nther_0962 or Nther_2270 or Nther_0299 or MetaCyc_GHRL_2330_MONOMER or MetaCyc_GHRL_978_MONOMER or MetaCyc_GHRL_988_MONOMER
   KEGG R00253

2. L-glutamate:NAD+ oxidoreductase (deaminating), EC 1.4.1.2, 1.4.1.3, 1.4.1.4
   H2O + NAD(+) + L-glutamate <=> H(+) + NADH(2-) + NH4(+) + 2-oxoglutarate  (intracellular)
   Genes: Nther_1485 or Nther_1844
   KEGG R00243

3. L-glutamate:NAD+ oxidoreductase (transaminating), EC 1.4.1.14
   H(+) + NADH(2-) + 2-oxoglutarate + L-glutamine zwitterion <=> NAD(+) + 2 L-glutamate  (intracellular)
   Genes: Nther_1485 or Nther_1844 or Nther_0444 or Nther_0960 or Nther_0961 or Nther_1868
   KEGG R00093

4. L-Glutamate:NADP+ oxidoreductase (transaminating), EC 1.4.1.13
   H(+) + 2-oxoglutarate + L-glutamine zwitterion + NADPH <=> NADP(+) + 2 L-glutamate  (intracellular)
   Genes: Nther_1485 or Nther_1844 or Nther_0444 or Nther_0960 or Nther_0961 or Nther_1868
   KEGG R00114

5. L-Glutamate:NADP+ oxidoreductase (deaminating), EC 1.4.1.13, 1.4.1.2, 1.4.1.3, 1.4.1.4
   H2O + NADP(+) + L-glutamate <=> H(+) + NH4(+) + 2-oxoglutarate + NADPH  (intracellular)
   Genes: Nther_1485 or Nther_1844 or MetaCyc_GHRL_1521_MONOMER
   KEGG R00248

6. NIRBD-RXN.c, EC 1.6.6.-, 1.7.1.4
   5 H(+) + 3 NADH(2-) + nitrite <=> NH4(+) + 2 H2O + 3 NAD(+)  (intracellular)
   Genes: Nther_0102
   KEGG R00787

7. ammonia:NAD+ oxidoreductase, EC 1.7.1.10, 1.7.99.1
   2 H(+) + NADH(2-) + hydroxylamine <=> NH4(+) + H2O + NAD(+)  (intracellular)
   Genes: MetaCyc_GHRL_1003_MONOMER
   KEGG R00143

8. Nitrite reductase (NAD(P)H), EC 1.7.1.4
   5 H(+) + nitrite + 3 NADPH <=> NH4(+) + 2 H2O + 3 NADP(+)  (intracellular)
   Genes: Nther_0102
   KEGG R00789

9. Nitrile aminohydrolase, EC 3.5.5.1, 3.5.5.2, 3.5.5.5, 3.5.5.7
   2 H2O + a nitrile <=> NH4(+) + fatty acid anion  (intracellular)
   Genes: Nther_1072 or MetaCyc_GHRL_1098_MONOMER or MetaCyc_GHRL_1650_MONOMER or MetaCyc_GHRL_1789_MONOMER
   KEGG R00540

10. Ammonia:ferredoxin oxidoreductase, EC 1.7.7.1
   7 H(+) + nitrite + 6 reduced ferredoxin <=> NH4(+) + 6 oxidized ferredoxin + 2 H2O  (intracellular)
   Genes: Nther_0102 or MetaCyc_GHRL_1121_MONOMER
   KEGG R00790

11. ammonia:ferricytochrome-c oxidoreductase, EC 1.7.2.2
   6 H(+) + nitrite + 6 ferrocytochrome c <=> NH4(+) + 2 H2O + 6 ferricytochrome c  (intracellular)
   Genes: Nther_0102
   KEGG R05712

12. Carbon-dioxide:ammonia ligase (ADP-forming,carbamate-phosphorylating), EC 6.3.4.16
   3 H(+) + carbamoyl phosphate(2-) + 2 ADP + phosphate <=> CO(2) + NH4(+) + H2O + 2 ATP  (intracellular)
   Genes: MetaCyc_GHRL_2506_MONOMER or MetaCyc_GHRL_2507_MONOMER
   KEGG R00149

13. carbonate hydro-lyase (carbon-dioxide-forming), EC 1.6.5.4, 4.2.1.1
   H(+) + bicarbonate <=> CO(2) + H2O  (intracellular)
   KEGG R00132, R10092

14. Formamide amidohydrolase, EC 3.5.1.49
   formamide + H2O <=> NH4(+) + formate  (intracellular)
   Genes: MetaCyc_GHRL_662_MONOMER
   KEGG R00524

15. nitrite:acceptor oxidoreductase, EC 1.7.99.4
   nitrite + H2O + an oxidized electron acceptor <=> nitrate + AH2  (intracellular)
   Genes: MetaCyc_GHRL_112_MONOMER
   KEGG R00798